1160721.0 (lanl/friendlyNets): Reactions with no subsystem (part 1 of 2)
Organism: Ruminococcus bicirculans (ex Wegman et al. 2014)
247 reactions and 172 genes.

1. FACOAL160(ISO) (rxn05250_c0), EC 6.2.1.3
   fa6 + ATP + CoA => AMP + fa6coa + PPi  (cytosol)
   Genes: CCO06141.1

2. DNA replication (rxn13783_c0)
   => DNA replication  (cytosol)
   Genes: CCO05958.1 or (CCO05072.1 and CCO03741.1 and CCO06052.1 and (CCO05742.1 or CCO04861.1) and CCO04899.1 and CCO03746.1 and CCO04720.1 and CCO03748.1 and CCO04898.1 and CCO03742.1 and CCO05077.1 and CCO05186.1 and CCO04462.1) or CCO05911.1 or CCO05815.1

3. biomass (bio1)
   0.00719528 Siroheme + 0.00719528 Calomide + 0.00719528 Mn2+ + 0.0251172 Phosphatidylglycerol dioctadecanoyl + 0.00309563 Stearoyllipoteichoic acid (n=24), linked, unsubstituted + 0.00309563 Stearoyllipoteichoic acid (n=24), linked, glucose substituted + 0.00719528 Heme + 0.0251172 Stearoylcardiolipin (B. subtilis) + 0.00309563 Stearoyllipoteichoic acid (n=24), linked, N-acetyl-D-glucosamine + 0.00309563 tcam + 0.00719528 Ca2+ + 0.00719528 GSH + 0.00719528 Zn2+ + 0.00719528 Menaquinone 8 + 0.00309563 Stearoyllipoteichoic acid (n=24), linked, D-alanine substituted + 0.00719528 Cl- + 0.00719528 2-Demethylmenaquinone 8 + 0.0116907 dGTP + 0.00719528 S-Adenosyl-L-methionine + 0.409331 Glycine + 0.176189 L-Phenylalanine + RNA transcription + Protein biosynthesis + 0.161028 L-Proline + 0.00719528 Tetrahydrofolate + 0.00719528 FAD + 0.0544956 L-Tryptophan + 0.0151845 TTP + 0.0424026 GTP + 0.00309563 glycerol teichoic acid (n=45), linked, unsubstituted + 0.11104 L-Tyrosine + 0.186842 L-Threonine + 0.267561 L-Alanine + 0.00719528 Sulfate + 0.0261242 CTP + 0.261005 L-Glutamine + 0.0251172 phosphatidylethanolamine dioctadecanoyl + 41.2914 ATP + 0.00719528 NADP + 0.056954 L-Cysteine + 0.00719528 Fe2+ + 0.00719528 BIOT + 0.193398 L-Arginine + 0.00719528 Putrescine + 0.34746 L-Leucine + 0.00719528 UDP-N-acetylglucosamine + 0.00719528 CoA + 0.00719528 ACP + 0.00719528 Spermidine + 0.148326 L-Aspartate + 0.00719528 TPP + 0.00309563 glycerol teichoic acid (n=45), linked, D-ala substituted + 0.00719528 Mg + 0.00309563 Bactoprenyl diphosphate + 0.00719528 NAD + DNA replication + 0.261005 L-Glutamate + 0.00309563 Peptidoglycan polymer (n subunits) + 0.0151845 dATP + 0.00719528 FMN + 0.00719528 K+ + 0.216753 L-Serine + 0.307716 L-Valine + 0.148326 L-Asparagine + 41.257 H+ + 0.0819482 L-Histidine + 0.113498 L-Methionine + 0.0116907 dCTP + 0.00719528 Riboflavin + 0.270429 L-Isoleucine + 0.0282247 UTP + 0.00719528 5-Methyltetrahydrofolate + 0.00719528 fe3 + 0.323695 L-Lysine + 0.00719528 10-Formyltetrahydrofolate + 0.00309563 glycerol teichoic acid (n=45), linked, glucose substituted + 0.00719528 Ubiquinone-8 + 0.00719528 Co2+ + 0.00719528 Cu2+ + 0.00719528 Pyridoxal phosphate => 0.00719528 Cobinamide + 0.00719528 Dimethylbenzimidazole + Biomass + 41.2498 Phosphate + 0.00719528 apo-ACP + 41.257 ADP + 0.0123825 Peptidoglycan polymer (n-1 subunits) + 45.354 H2O + 0.184897 PPi  (cytosol)

4. Teichoic acid (glucose substituted) export (rxn10195_c0), EC 3.6.3.40
   Prenol-45n teichoic acid-glucose substituted + Peptidoglycan polymer (n-1 subunits) <=> glycerol teichoic acid (n=45), linked, glucose substituted + H+ + Undecaprenylphosphate  (cytosol)
   Genes: CCO04585.1 or CCO04263.1

5. Teichoic acid (unsubstituted) export (rxn10194_c0), EC 3.6.3.40
   Prenol-45n teichoic acid + Peptidoglycan polymer (n-1 subunits) <=> glycerol teichoic acid (n=45), linked, unsubstituted + H+ + Undecaprenylphosphate  (cytosol)
   Genes: CCO04585.1 or CCO04263.1

6. Teichoic acid (D-alanine substituted) export (rxn10196_c0), EC 3.6.3.40
   Prenol-45n teichoic acid-alanine substituted + Peptidoglycan polymer (n-1 subunits) <=> glycerol teichoic acid (n=45), linked, D-ala substituted + H+ + Undecaprenylphosphate  (cytosol)
   Genes: CCO04585.1 or CCO04263.1

7. Peptidoglycan subunit synthesis (rxn10199_c0)
   Undecaprenyl-diphospho-N-acetylmuramoyl--N-acetylglucosamine-L-ala-D-glu-meso-2-6-diaminopimeloyl-D-ala-D-ala + Peptidoglycan polymer (n-1 subunits) <=> Bactoprenyl diphosphate + Peptidoglycan polymer (n subunits)  (cytosol)
   Genes: CCO04758.1

8. aminopeptidase (rxn12637_c0), EC 3.4.13.18
   H2O + gly-asp-L <=> Glycine + L-Aspartate  (cytosol)
   Genes: CCO05620.1 or CCO05090.1

9. Gly-Phe aminopeptidase (rxn12846_c0), EC 3.4.11.2
   Gly-Phe + H2O <=> L-Phenylalanine + Glycine  (cytosol)
   Genes: CCO05620.1 or CCO05090.1

10. aminopeptidase (rxn12641_c0), EC 3.4.13.18
   H2O + L-alanylglycine <=> L-Alanine + Glycine  (cytosol)
   Genes: CCO05620.1 or CCO05090.1

11. Gly-Try aminopeptidase (rxn12847_c0), EC 3.4.11.2
   Gly-Tyr + H2O <=> L-Tyrosine + Glycine  (cytosol)
   Genes: CCO05620.1 or CCO05090.1

12. aminopeptidase (rxn12646_c0), EC 3.4.13.18
   Gly-Gln + H2O <=> Glycine + L-Glutamine  (cytosol)
   Genes: CCO05620.1 or CCO05090.1

13. Gly-Cys aminopeptidase (rxn12844_c0), EC 3.4.11.2
   Gly-Cys + H2O <=> Glycine + L-Cysteine  (cytosol)
   Genes: CCO05620.1 or CCO05090.1

14. methionyl aminopeptidase (rxn12634_c0)
   gly-glu-L + H2O <=> L-Glutamate + Glycine  (cytosol)
   Genes: CCO05620.1 or CCO05090.1

15. 10-Formyltetrahydrofolate:L-glutamate ligase (ADP-forming) (rxn01210_c0), EC 6.3.2.12, 6.3.2.17
   10-Formyltetrahydrofolate + ATP + L-Glutamate => 10-Formyl-THF-L-glutamate + ADP + Phosphate + H+  (cytosol)
   Genes: CCO05162.1 and CCO05162.1

16. methionyl aminopeptidase (rxn12640_c0)
   H2O + ala-L-glu-L <=> L-Glutamate + L-Alanine  (cytosol)
   Genes: CCO05620.1 or CCO05090.1

17. methionyl aminopeptidase (rxn12644_c0)
   H2O + ala-L-Thr-L <=> L-Threonine + L-Alanine  (cytosol)
   Genes: CCO05620.1 or CCO05090.1

18. aminopeptidase (rxn12639_c0), EC 3.4.13.18
   Ala-Gln + H2O <=> L-Alanine + L-Glutamine  (cytosol)
   Genes: CCO05620.1 or CCO05090.1

19. aminopeptidase (rxn12633_c0), EC 3.4.13.18
   H2O + ala-L-asp-L <=> L-Alanine + L-Aspartate  (cytosol)
   Genes: CCO05620.1 or CCO05090.1

20. aminopeptidase (rxn12642_c0), EC 3.4.13.18
   Ala-His + H2O <=> L-Alanine + L-Histidine  (cytosol)
   Genes: CCO05620.1 or CCO05090.1

21. methionyl aminopeptidase (rxn12636_c0)
   met-L-ala-L + H2O + H+ <=> L-Alanine + L-Methionine  (cytosol)
   Genes: CCO05620.1 or CCO05090.1

22. aminopeptidase (rxn12635_c0), EC 3.4.13.18
   H2O + Gly-Met <=> Glycine + L-Methionine  (cytosol)
   Genes: CCO05620.1 or CCO05090.1

23. Gly-Leu aminopeptidase (rxn12845_c0), EC 3.4.11.2
   Gly-Leu + H2O <=> Glycine + L-Leucine  (cytosol)
   Genes: CCO05620.1 or CCO05090.1

24. methionyl aminopeptidase (rxn12645_c0)
   H2O + gly-asn-L <=> Glycine + L-Asparagine  (cytosol)
   Genes: CCO05620.1 or CCO05090.1

25. Lysophospholipase L1 (2-acylglycerophosphoethanolamine, n-C16:1) (periplasm) (rxn08807_c0), EC 3.1.1.5
   1-Acyl-sn-glycero-3-phosphoethanolamine hexadec-9-enoyl + H2O <=> Glycerophosphoethanolamine + hexadecenoate + H+  (cytosol)
   Genes: CCO04449.1

26. Lysophospholipase L2 (2-acylglycerophosphoethanolamine, n-C12:0) (rxn08838_c0), EC 3.1.1.5
   2-Acyl-sn-glycero-3-phosphoethanolamine dodecanoyl + H2O <=> H+ + Glycerophosphoethanolamine + ddca  (cytosol)
   Genes: CCO04449.1

27. Lysophospholipase L1 (2-acylglycerophosphoethanolamine, n-C18:1) (periplasm) (rxn08809_c0), EC 3.1.1.5
   L-2-Lysophosphatidylethanolamine + H2O <=> H+ + Glycerophosphoethanolamine + octadecenoate  (cytosol)
   Genes: CCO04449.1

28. Lysophospholipase L2 (2-acylglycerophosphoethanolamine, n-C16:0) (rxn08841_c0), EC 3.1.1.5
   2-Acyl-sn-glycero-3-phosphoethanolamine (n-C16:0) + H2O <=> Palmitate + H+ + Glycerophosphoethanolamine  (cytosol)
   Genes: CCO04449.1

29. Lysophospholipase L1 (2-acylglycerophosphotidate, n-C16:0) (periplasm) (rxn08799_c0), EC 3.1.1.5
   1-hexadecanoyl-sn-glycerol 3-phosphate + H2O <=> 2 H+ + Glycerol-3-phosphate + Palmitate  (cytosol)
   Genes: CCO04449.1

30. isopentadecanoyl-CDPdiacylglycerol:sn-glycerol-3-phosphate 3-phosphatidyltransferase (rxn10262_c0), EC 2.7.8.5
   Glycerol-3-phosphate + CDP-1,2-diisopentadecanoylglycerol <=> Diisopentadecanoylphosphatidylglycerophosphate + CMP  (cytosol)
   Genes: CCO05893.1

31. Lysophospholipase L2 (2-acylglycerophosphotidate, n-C12:0) (rxn08817_c0), EC 3.1.1.5
   2-dodecanoyl-sn-glycerol 3-phosphate + H2O <=> ddca + 2 H+ + Glycerol-3-phosphate  (cytosol)
   Genes: CCO04449.1

32. Lysophospholipase L1 (2-acylglycerophosphotidate, n-C12:0) (periplasm) (rxn08796_c0), EC 3.1.1.5
   1-dodecanoyl-sn-glycerol 3-phosphate + H2O <=> H+ + Glycerol-3-phosphate + ddca  (cytosol)
   Genes: CCO04449.1

33. Lysophospholipase L2 (2-acylglycerophosphotidate, n-C18:1) (rxn08823_c0), EC 3.1.1.5
   2-octadec-11-enoyl-sn-glycerol 3-phosphate + H2O <=> octadecenoate + 2 H+ + Glycerol-3-phosphate  (cytosol)
   Genes: CCO04449.1

34. Lysophospholipase L1 (2-acylglycerophosphotidate, n-C18:1) (periplasm) (rxn08802_c0), EC 3.1.1.5
   1-octadec-11-enoyl-sn-glycerol 3-phosphate + H2O <=> 2 H+ + Glycerol-3-phosphate + octadecenoate  (cytosol)
   Genes: CCO04449.1

35. anteisopentadecanoyl-CDPdiacylglycerol:sn-glycerol-3-phosphate 3-phosphatidyltransferase (rxn10263_c0), EC 2.7.8.5
   Glycerol-3-phosphate + CDP-1,2-dianteisopentadecanoylglycerol <=> Dianteisopentadecanoylphosphatidylglycerophosphate + CMP  (cytosol)
   Genes: CCO05893.1

36. Phosphatidylglycerol synthase (n-C16:0) (rxn09111_c0), EC 2.7.8.5
   CDP-1,2-dihexadecanoylglycerol + Glycerol-3-phosphate <=> Phosphatidylglycerophosphate dihexadecanoyl + CMP  (cytosol)
   Genes: CCO05893.1

37. Phosphatidylglycerol synthase (n-C18:1) (rxn09114_c0), EC 2.7.8.5
   CDP-1,2-dioctadec-11-enoylglycerol + Glycerol-3-phosphate <=> Phosphatidylglycerophosphate dioctadec-11-enoyl + CMP  (cytosol)
   Genes: CCO05893.1

38. Lysophospholipase L2 (2-acylglycerophosphotidate, n-C18:0) (rxn08822_c0), EC 3.1.1.5
   2-octadecanoyl-sn-glycerol 3-phosphate + H2O <=> ocdca + 2 H+ + Glycerol-3-phosphate  (cytosol)
   Genes: CCO04449.1

39. Lysophospholipase L1 (2-acylglycerophosphotidate, n-C18:0) (periplasm) (rxn08801_c0), EC 3.1.1.5
   1-octadecanoyl-sn-glycerol 3-phosphate + H2O <=> H+ + Glycerol-3-phosphate + ocdca  (cytosol)
   Genes: CCO04449.1

40. isohexadecanoyl-CDPdiacylglycerol:sn-glycerol-3-phosphate 3-phosphatidyltransferase (rxn10264_c0), EC 2.7.8.5
   Glycerol-3-phosphate + CDP-1,2-diisohexadecanoylglycerol <=> Diisohexadecanoylphosphatidylglycerophosphate + CMP  (cytosol)
   Genes: CCO05893.1

41. Lysophospholipase L2 (2-acylglycerophosphotidate, n-C16:1) (rxn08821_c0), EC 3.1.1.5
   2-hexadec-9-enoyl-sn-glycerol 3-phosphate + H2O <=> 2 H+ + Glycerol-3-phosphate + hexadecenoate  (cytosol)
   Genes: CCO04449.1

42. glycerol-3-phosphate acyltransferase (C12:0) (rxn08546_c0), EC 2.3.1.15
   Glycerol-3-phosphate + Dodecanoyl-ACP => ACP + 1-dodecanoyl-sn-glycerol 3-phosphate  (cytosol)
   Genes: CCO05442.1 or CCO04028.1

43. acyl-[acyl-carrier-protein] synthetase  (n-C16:1) (rxn08017_c0), EC 6.2.1.20
   ATP + ACP + hexadecenoate => Hexadecenoyl-ACP + PPi + AMP + 2 H+  (cytosol)
   Genes: CCO05442.1 or CCO04028.1

44. laurate-[acyl-carrier-protein] ligase (rxn08020_c0), EC 6.2.1.20
   ATP + ddca + ACP => PPi + AMP + H+ + Dodecanoyl-ACP  (cytosol)
   Genes: CCO05442.1 or CCO04028.1

45. acyl-[acyl-carrier-protein] synthetase  (n-C14:1) (rxn08015_c0), EC 6.2.1.20
   ATP + ACP + tetradecenoate => PPi + AMP + 2 H+ + Tetradecenoyl-ACP  (cytosol)
   Genes: CCO05442.1 or CCO04028.1

46. glycerol-3-phosphate acyltransferase (C14:1) (rxn08548_c0), EC 2.3.1.15
   Tetradecenoyl-ACP + 2 H+ + Glycerol-3-phosphate => ACP + 1-tetradec-7-enoyl-sn-glycerol 3-phosphate  (cytosol)
   Genes: CCO05442.1 or CCO04028.1

47. Lysophospholipase L1 (2-acylglycerophosphotidate, n-C14:1) (periplasm) (rxn08798_c0), EC 3.1.1.5
   1-tetradec-7-enoyl-sn-glycerol 3-phosphate + H2O => tetradecenoate + 2 H+ + Glycerol-3-phosphate  (cytosol)
   Genes: CCO04449.1

48. Phosphatidylglycerol synthase (n-C18:0) (rxn09113_c0), EC 2.7.8.5
   Glycerol-3-phosphate + CDP-1,2-dioctadecanoylglycerol <=> Phosphatidylglycerophosphate dioctadecanoyl + CMP  (cytosol)
   Genes: CCO05893.1

49. phosphatidylglycerol phosphate phosphatase (n-C18:0) (rxn09106_c0), EC 3.1.3.27
   H2O + Phosphatidylglycerophosphate dioctadecanoyl => Phosphate + H+ + Phosphatidylglycerol dioctadecanoyl  (cytosol)

50. stearoyl-cardiolipin synthase (rxn10336_c0)
   2 Phosphatidylglycerol dioctadecanoyl => Glycerol + Stearoylcardiolipin (B. subtilis)  (cytosol)

51. Lysophospholipase L2 (2-acylglycerophosphotidate, n-C16:0) (rxn08820_c0), EC 3.1.1.5
   2-hexadecanoyl-sn-glycerol 3-phosphate + H2O <=> 2 H+ + Glycerol-3-phosphate + Palmitate  (cytosol)
   Genes: CCO04449.1

52. Phosphatidylglycerol synthase (n-C14:1) (rxn09110_c0), EC 2.7.8.5
   Glycerol-3-phosphate + CDP-1,2-ditetradec-7-enoylglycerol <=> Phosphatidylglycerophosphate ditetradec-7-enoyl + CMP  (cytosol)
   Genes: CCO05893.1

53. Lysophospholipase L2 (2-acylglycerophosphotidate, n-C14:0) (rxn08818_c0), EC 3.1.1.5
   2-tetradecanoyl-sn-glycerol 3-phosphate + H2O <=> 2 H+ + Glycerol-3-phosphate + Myristic acid  (cytosol)
   Genes: CCO04449.1

54. Glycerophosphodiester phosphodiesterase (Glycerophosphoserine) (rxn08668_c0), EC 3.1.4.46
   Glycerophosphoserine + H2O <=> L-Serine + H+ + Glycerol-3-phosphate  (cytosol)
   Genes: CCO04928.1

55. isohexadecanoyl-CDPdiacylglycerol-serine O-phosphatidyltransferase (rxn10231_c0), EC 2.7.8.8
   CDP-1,2-diisohexadecanoylglycerol + L-Serine => Diisohexadecanoylphosphatidylserine + CMP + 2 H+  (cytosol)
   Genes: CCO04297.1

56. isohexadecanoyl-phosphatidylserine decarboxylase (rxn10237_c0), EC 4.1.1.65
   2 H+ + Diisohexadecanoylphosphatidylserine => Diisohexadecanoylphosphatidylethanolamine + CO2  (cytosol)
   Genes: CCO04298.1

57. isotetradecanoyl-CDPdiacylglycerol-serine O-phosphatidyltransferase (rxn10228_c0), EC 2.7.8.8
   CDP-1,2-diisotetradecanoylglycerol + L-Serine => Diisotetradecanoylphosphatidylserine + CMP + 2 H+  (cytosol)
   Genes: CCO04297.1

58. isotetradecanoyl-phosphatidylserine decarboxylase (rxn10234_c0), EC 4.1.1.65
   2 H+ + Diisotetradecanoylphosphatidylserine => Diisotetradecanoylphosphatidylethanolamine + CO2  (cytosol)
   Genes: CCO04298.1

59. Phosphatidylserine syntase (n-C14:0) (rxn09206_c0), EC 2.7.8.8
   CDP-1,2-ditetradecanoylglycerol + L-Serine => phosphatidylserine ditetradecanoyl + CMP + 2 H+  (cytosol)
   Genes: CCO04297.1

60. Phosphatidylserine decarboxylase (n-C14:0) (rxn09198_c0), EC 4.1.1.65
   2 H+ + phosphatidylserine ditetradecanoyl => phosphatidylethanolamine ditetradecanoyl + CO2  (cytosol)
   Genes: CCO04298.1

61. Phosphatidylserine syntase (n-C16:1) (rxn09209_c0), EC 2.7.8.8
   CDP-1,2-dihexadec-9-enoylglycerol + L-Serine => phosphatidylserine dihexadec-9-enoyl + CMP + 2 H+  (cytosol)
   Genes: CCO04297.1

62. Phosphatidylserine decarboxylase (n-C16:1) (rxn09201_c0), EC 4.1.1.65
   2 H+ + phosphatidylserine dihexadec-9-enoyl => phosphatidylethanolamine dihexadec-9enoyl + CO2  (cytosol)
   Genes: CCO04298.1

63. anteisopentadecanoyl-CDPdiacylglycerol-serine O-phosphatidyltransferase (rxn10230_c0), EC 2.7.8.8
   CDP-1,2-dianteisopentadecanoylglycerol + L-Serine => Dianteisopentadecanoylphosphatidylserine + CMP + 2 H+  (cytosol)
   Genes: CCO04297.1

64. anteisopentadecanoyl-phosphatidylserine decarboxylase (rxn10236_c0), EC 4.1.1.65
   2 H+ + Dianteisopentadecanoylphosphatidylserine => Dianteisopentadecanoylphosphatidylethanolamine + CO2  (cytosol)
   Genes: CCO04298.1

65. anteisoheptadecanoyl-CDPdiacylglycerol-serine O-phosphatidyltransferase (rxn10227_c0), EC 2.7.8.8
   CDP-1,2-dianteisoheptadecanoylglycerol + L-Serine => Dianteisoheptadecanoylphosphatidylserine + CMP + 2 H+  (cytosol)
   Genes: CCO04297.1

66. anteisoheptadecanoyl-phosphatidylserine decarboxylase (rxn10233_c0), EC 4.1.1.65
   2 H+ + Dianteisoheptadecanoylphosphatidylserine => Dianteisoheptadecanoylphosphatidylethanolamine + CO2  (cytosol)
   Genes: CCO04298.1

67. Phosphatidylserine syntase (n-C18:0) (rxn09210_c0), EC 2.7.8.8
   L-Serine + CDP-1,2-dioctadecanoylglycerol => CMP + 2 H+ + phosphatidylserine dioctadecanoyl  (cytosol)
   Genes: CCO04297.1

68. Phosphatidylserine decarboxylase (n-C18:0) (rxn09202_c0), EC 4.1.1.65
   phosphatidylserine dioctadecanoyl + 2 H+ => phosphatidylethanolamine dioctadecanoyl + CO2  (cytosol)
   Genes: CCO04298.1

69. Phosphatidylserine syntase (n-C12:0) (rxn09205_c0), EC 2.7.8.8
   L-Serine + CDP-1,2-didodecanoylglycerol => CMP + 2 H+ + phosphatidylserine didodecanoyl  (cytosol)
   Genes: CCO04297.1

70. Phosphatidylserine decarboxylase (n-C12:0) (rxn09197_c0), EC 4.1.1.65
   phosphatidylserine didodecanoyl + 2 H+ => phosphatidylethanolamine didodecanoyl + CO2  (cytosol)
   Genes: CCO04298.1

71. isopentadecanoyl-CDPdiacylglycerol-serine O-phosphatidyltransferase (rxn10229_c0), EC 2.7.8.8
   L-Serine + CDP-1,2-diisopentadecanoylglycerol => CMP + 2 H+ + Diisopentadecanoylphosphatidylserine  (cytosol)
   Genes: CCO04297.1

72. isopentadecanoyl-phosphatidylserine decarboxylase (rxn10235_c0), EC 4.1.1.65
   Diisopentadecanoylphosphatidylserine + 2 H+ => Diisopentadecanoylphosphatidylethanolamine + CO2  (cytosol)
   Genes: CCO04298.1

73. isoheptadecanoyl-CDPdiacylglycerol-serine O-phosphatidyltransferase (rxn10226_c0), EC 2.7.8.8
   CDP-1,2-diisoheptadecanoylglycerol + L-Serine => Diisoheptadecanoylphosphatidylserine + CMP + 2 H+  (cytosol)
   Genes: CCO04297.1

74. isoheptadecanoyl-phosphatidylserine decarboxylase (rxn10232_c0), EC 4.1.1.65
   2 H+ + Diisoheptadecanoylphosphatidylserine => Diisoheptadecanoylphosphatidylethanolamine + CO2  (cytosol)
   Genes: CCO04298.1

75. Phosphatidylserine syntase (n-C18:1) (rxn09211_c0), EC 2.7.8.8
   L-Serine + CDP-1,2-dioctadec-11-enoylglycerol => phosphatidylserine dioctadec-11-enoyl + CMP + 2 H+  (cytosol)
   Genes: CCO04297.1

76. Phosphatidylserine decarboxylase (n-C18:1) (rxn09203_c0), EC 4.1.1.65
   2 H+ + phosphatidylserine dioctadec-11-enoyl => phosphatidylethanolamine dioctadec-11-enoyl + CO2  (cytosol)
   Genes: CCO04298.1

77. Phosphatidylserine syntase (n-C14:1) (rxn09207_c0), EC 2.7.8.8
   L-Serine + CDP-1,2-ditetradec-7-enoylglycerol => CMP + 2 H+ + phosphatidylserine ditetradec-7-enoyl  (cytosol)
   Genes: CCO04297.1

78. Phosphatidylserine decarboxylase (n-C14:1) (rxn09199_c0), EC 4.1.1.65
   phosphatidylserine ditetradec-7-enoyl + 2 H+ => phosphatidylethanolamine ditetradec-7-enoyl + CO2  (cytosol)
   Genes: CCO04298.1

79. Phosphatidylserine syntase (n-C16:0) (rxn09208_c0), EC 2.7.8.8
   L-Serine + CDP-1,2-dihexadecanoylglycerol => CMP + 2 H+ + phosphatidylserine dihexadecanoyl  (cytosol)
   Genes: CCO04297.1

80. Phosphatidylserine decarboxylase (n-C16:0) (rxn09200_c0), EC 4.1.1.65
   phosphatidylserine dihexadecanoyl + 2 H+ => CO2 + phosphatidylethanolamine dihexadecanoyl  (cytosol)
   Genes: CCO04298.1

81. apolipoprotein N-acyltransferase (phosphatidylethanolamine, periplasm) (rxn08119_c0)
   applipoprotein + phosphatidylethanolamine dihexadecanoyl <=> Lipoprotein + H+ + 2-Acyl-sn-glycero-3-phosphoethanolamine (n-C16:0)  (cytosol)
   Genes: CCO06136.1 or CCO06136.1

82. apolipoprotein N-acyltransferase (phosphatidylglycerol, periplasm) (rxn08120_c0)
   Phosphatidylglycerol dihexadecanoyl + applipoprotein <=> 2-Acyl-sn-glycero-3-phosphoglycerol hexadecanoyl + H+ + Lipoprotein  (cytosol)
   Genes: CCO06136.1 or CCO06136.1

83. Lysophospholipase L2 (2-acylglycerophosphoglycerol, n-C16:0) (rxn08848_c0), EC 3.1.1.5
   H2O + 2-Acyl-sn-glycero-3-phosphoglycerol hexadecanoyl <=> H+ + Palmitate + Glycerophosphoglycerol  (cytosol)
   Genes: CCO04449.1

84. Lysophospholipase L1 (2-acylglycerophosphoglycerol, n-C16:0) (periplasm) (rxn08813_c0), EC 3.1.1.5
   1-Acyl-sn-glycero-3-phosphoglycerol hexadecanoyl + H2O <=> H+ + Palmitate + Glycerophosphoglycerol  (cytosol)
   Genes: CCO04449.1

85. Lysophospholipase L1 (2-acylglycerophosphoethanolamine, n-C16:0) (periplasm) (rxn08806_c0), EC 3.1.1.5
   1-Acyl-sn-glycero-3-phosphoethanolamine hexadecanoyl + H2O <=> H+ + Palmitate + Glycerophosphoethanolamine  (cytosol)
   Genes: CCO04449.1

86. Lysophospholipase L2 (2-acylglycerophosphoethanolamine, n-C18:1) (rxn08844_c0), EC 3.1.1.5
   2-Acyl-sn-glycero-3-phosphoethanolamine octadec-11-enoyl + H2O <=> H+ + Glycerophosphoethanolamine + octadecenoate  (cytosol)
   Genes: CCO04449.1

87. Lysophospholipase L2 (2-acylglycerophosphoethanolamine, n-C14:0) (rxn08839_c0), EC 3.1.1.5
   2-Acyl-sn-glycero-3-phosphoethanolamine tetradecanoyl + H2O <=> Myristic acid + H+ + Glycerophosphoethanolamine  (cytosol)
   Genes: CCO04449.1

88. Lysophospholipase L2 (2-acylglycerophosphoethanolamine, n-C18:0) (rxn08843_c0), EC 3.1.1.5
   2-Acyl-sn-glycero-3-phosphoethanolamine (n-C18:0) + H2O <=> H+ + Glycerophosphoethanolamine + ocdca  (cytosol)
   Genes: CCO04449.1

89. Lysophospholipase L1 (2-acylglycerophosphoethanolamine, n-C14:0) (periplasm) (rxn08804_c0), EC 3.1.1.5
   1-Acyl-sn-glycero-3-phosphoethanolamine tetradecanoyl + H2O <=> H+ + Glycerophosphoethanolamine + Myristic acid  (cytosol)
   Genes: CCO04449.1

90. Lysophospholipase L1 (2-acylglycerophosphoethanolamine, n-C12:0) (periplasm) (rxn08803_c0), EC 3.1.1.5
   1-Acyl-sn-glycero-3-phosphoethanolamine dodecanoyl + H2O <=> H+ + Glycerophosphoethanolamine + ddca  (cytosol)
   Genes: CCO04449.1

91. Lysophospholipase L1 (2-acylglycerophosphoethanolamine, n-C14:1) (periplasm) (rxn08805_c0), EC 3.1.1.5
   1-Acyl-sn-glycero-3-phosphoethanolamine tetradec-7-enoyl + H2O <=> H+ + Glycerophosphoethanolamine + tetradecenoate  (cytosol)
   Genes: CCO04449.1

92. Lysophospholipase L2 (2-acylglycerophosphoethanolamine, n-C16:1) (rxn08842_c0), EC 3.1.1.5
   2-Acyl-sn-glycero-3-phosphoethanolamine hexadec-9-enoyl + H2O <=> H+ + Glycerophosphoethanolamine + hexadecenoate  (cytosol)
   Genes: CCO04449.1

93. Lysophospholipase L1 (2-acylglycerophosphoglycerol, n-C16:1) (periplasm) (rxn08814_c0), EC 3.1.1.5
   1-Acyl-sn-glycero-3-phosphoglycerol hexadec-9-enoyl + H2O <=> H+ + Glycerophosphoglycerol + hexadecenoate  (cytosol)
   Genes: CCO04449.1

94. Glycerophosphodiester phosphodiesterase (Glycerophosphoglycerol) (rxn08669_c0), EC 3.1.4.46
   Glycerophosphoglycerol + H2O => Glycerol + H+ + Glycerol-3-phosphate  (cytosol)
   Genes: CCO04928.1

95. anteisoheptadecanoyl-CDPdiacylglycerol:sn-glycerol-3-phosphate 3-phosphatidyltransferase (rxn10260_c0), EC 2.7.8.5
   Glycerol-3-phosphate + CDP-1,2-dianteisoheptadecanoylglycerol <=> Dianteisoheptadecanoylphosphatidylglycerophosphate + CMP  (cytosol)
   Genes: CCO05893.1

96. Phosphatidylglycerol synthase (n-C14:0) (rxn09109_c0), EC 2.7.8.5
   Glycerol-3-phosphate + CDP-1,2-ditetradecanoylglycerol <=> Phosphatidylglycerophosphate ditetradecanoyl + CMP  (cytosol)
   Genes: CCO05893.1

97. isoheptadecanoyl-CDPdiacylglycerol:sn-glycerol-3-phosphate 3-phosphatidyltransferase (rxn10259_c0), EC 2.7.8.5
   Glycerol-3-phosphate + CDP-1,2-diisoheptadecanoylglycerol <=> Diisoheptadecanoylphosphatidylglycerophosphate + CMP  (cytosol)
   Genes: CCO05893.1

98. glycerol-3-phosphate acyltransferase (C16:0) (rxn08549_c0), EC 2.3.1.15
   Palmitoyl-ACP + 2 H+ + Glycerol-3-phosphate => ACP + 1-hexadecanoyl-sn-glycerol 3-phosphate  (cytosol)
   Genes: CCO05442.1 or CCO04028.1

99. Lysophospholipase L1 (2-acylglycerophosphotidate, n-C16:1) (periplasm) (rxn08800_c0), EC 3.1.1.5
   1-hexadec-9-enoyl-sn-glycerol 3-phosphate + H2O <=> 2 H+ + Glycerol-3-phosphate + hexadecenoate  (cytosol)
   Genes: CCO04449.1

100. isotetradecanoyl-CDPdiacylglycerol:sn-glycerol-3-phosphate 3-phosphatidyltransferase (rxn10261_c0), EC 2.7.8.5
   Glycerol-3-phosphate + CDP-1,2-diisotetradecanoylglycerol <=> Diisotetradecanoylphosphatidylglycerophosphate + CMP  (cytosol)
   Genes: CCO05893.1

101. Lysophospholipase L1 (2-acylglycerophosphotidate, n-C14:0) (periplasm) (rxn08797_c0), EC 3.1.1.5
   H2O + 1-tetradecanoyl-sn-glycerol 3-phosphate <=> H+ + Glycerol-3-phosphate + Myristic acid  (cytosol)
   Genes: CCO04449.1

102. Phosphatidylglycerol synthase (n-C12:0) (rxn09108_c0), EC 2.7.8.5
   Glycerol-3-phosphate + CDP-1,2-didodecanoylglycerol <=> Phosphatidylglycerophosphate didodecanoyl + CMP  (cytosol)
   Genes: CCO05893.1

103. Phosphatidylglycerol synthase (n-C16:1) (rxn09112_c0), EC 2.7.8.5
   Glycerol-3-phosphate + CDP-1,2-dihexadec-9-enoylglycerol <=> Phosphatidylglycerophosphate dihexadec-9-enoyl + CMP  (cytosol)
   Genes: CCO05893.1

104. Lysophospholipase L2 (2-acylglycerophosphoglycerol, n-C14:0) (rxn08846_c0), EC 3.1.1.5
   2-Acyl-sn-glycero-3-phosphoglycerol tetradecanoyl + H2O <=> H+ + Glycerophosphoglycerol + Myristic acid  (cytosol)
   Genes: CCO04449.1

105. Lysophospholipase L2 (2-acylglycerophosphoglycerol, n-C12:0) (rxn08845_c0), EC 3.1.1.5
   2-Acyl-sn-glycero-3-phosphoglycerol dodecanoyl + H2O <=> H+ + ddca + Glycerophosphoglycerol  (cytosol)
   Genes: CCO04449.1

106. Lysophospholipase L1 (2-acylglycerophosphoglycerol, n-C12:0) (periplasm) (rxn08810_c0), EC 3.1.1.5
   1-Acyl-sn-glycero-3-phosphoglycerol dodecanoyl + H2O <=> H+ + ddca + Glycerophosphoglycerol  (cytosol)
   Genes: CCO04449.1

107. Lysophospholipase L1 (2-acylglycerophosphoglycerol, n-C18:0) (periplasm) (rxn08815_c0), EC 3.1.1.5
   1-Acyl-sn-glycero-3-phosphoglycerol octadecanoyl + H2O <=> H+ + ocdca + Glycerophosphoglycerol  (cytosol)
   Genes: CCO04449.1

108. Lysophospholipase L2 (2-acylglycerophosphoglycerol, n-C18:0) (rxn08850_c0), EC 3.1.1.5
   2-Acyl-sn-glycero-3-phosphoglycerol octadecanoyl + H2O <=> H+ + ocdca + Glycerophosphoglycerol  (cytosol)
   Genes: CCO04449.1

109. Lysophospholipase L1 (2-acylglycerophosphoglycerol, n-C14:1) (periplasm) (rxn08812_c0), EC 3.1.1.5
   1-Acyl-sn-glycero-3-phosphoglycerol tetradec-7-enoyl + H2O <=> H+ + Glycerophosphoglycerol + tetradecenoate  (cytosol)
   Genes: CCO04449.1

110. Lysophospholipase L2 (2-acylglycerophosphoglycerol, n-C18:1) (rxn08851_c0), EC 3.1.1.5
   2-Acyl-sn-glycero-3-phosphoglycerol octadec-11-enoyl + H2O <=> H+ + Glycerophosphoglycerol + octadecenoate  (cytosol)
   Genes: CCO04449.1

111. Lysophospholipase L1 (2-acylglycerophosphoglycerol, n-C14:0) (periplasm) (rxn08811_c0), EC 3.1.1.5
   1-Acyl-sn-glycero-3-phosphoglycerol tetradecanoyl + H2O <=> H+ + Glycerophosphoglycerol + Myristic acid  (cytosol)
   Genes: CCO04449.1

112. Lysophospholipase L1 (2-acylglycerophosphoglycerol, n-C18:1) (periplasm) (rxn08816_c0), EC 3.1.1.5
   1-Acyl-sn-glycero-3-phosphoglycerol octadec-11-enoyl + H2O <=> H+ + Glycerophosphoglycerol + octadecenoate  (cytosol)
   Genes: CCO04449.1

113. Lysophospholipase L2 (2-acylglycerophosphoglycerol, n-C16:1) (rxn08849_c0), EC 3.1.1.5
   2-Acyl-sn-glycero-3-phosphoglycerol hexadec-9-enoyl + H2O <=> H+ + Glycerophosphoglycerol + hexadecenoate  (cytosol)
   Genes: CCO04449.1

114. fatty-acid--CoA ligase (hexadecenoate), peroxisomal (rxn09450_c0)
   ATP + CoA + hexadecenoate => Hexadecenoyl-CoA + PPi + AMP  (cytosol)
   Genes: CCO06141.1

115. fatty-acid--CoA ligase (octadecenoate) (rxn09448_c0)
   ATP + CoA + octadecenoate => Octadecenoyl-CoA + PPi + AMP  (cytosol)
   Genes: CCO06141.1

116. 1-tetradecanoyl-sn-glycerol 3-phosphate O-acyltransferase (n-C14:0) (rxn08084_c0), EC 2.3.1.51
   Myristoyl-ACP + 1-tetradecanoyl-sn-glycerol 3-phosphate + H+ => ACP + 1,2-ditetradecanoyl-sn-glycerol 3-phosphate  (cytosol)
   Genes: CCO04756.1 or CCO06086.1

117. CDP-diacylglycerol synthetase (n-C14:0) (rxn08307_c0), EC 2.7.7.41
   CTP + 1,2-ditetradecanoyl-sn-glycerol 3-phosphate => PPi + H+ + CDP-1,2-ditetradecanoylglycerol  (cytosol)
   Genes: CCO05811.1

118. Lactose galactohydrolase (rxn00816_c0), EC 3.2.1.108, 3.2.1.23
   LACT + H2O <=> D-Glucose + Galactose  (cytosol)
   Genes: CCO03936.1 or CCO04050.1 or CCO04210.1 or CCO04743.1 or CCO04904.1 or CCO05029.1